Gut microbiome atlas model msp_0055: Lipopolysaccharide biosynthesis
Organism: Firmicutes bacterium CAG:65 / [Clostridium] sp. 2789STDY5608883 (metagenomic species pangenome msp_0055)
7 reactions.
The model file names no subsystems; reactions are grouped by the subsystem or pathway that their identifiers have in BiGG, VMH, KEGG or MetaCyc, so a group may be only a fragment of its pathway.

1. 3-Deoxy-D-manno-octulosonate-8-phosphate 8-phosphohydrolase, EC 3.1.3.45
   H2O + 3-Deoxy-D-manno-octulosonate8-phosphate -> Phosphate + H+ + KDO  (cytosol)

2. CTP:3-deoxy-D-manno-octulosonate cytidylyltransferase, EC 2.7.7.38
   CTP + KDO -> PPi + CMP-KDO  (cytosol)

3. ADP-D-glycero-D-manno-heptose 6-epimerase, EC 5.1.3.20
   ADP-D-glycero-D-manno-heptose <-> ADP-L-glycero-D-manno-heptose  (cytosol)

4. sedoheptulose 7-phosphate isomerase, EC 5.-.-.-
   Sedoheptulose7-phosphate <-> D-Glycero-D-manno-heptose7-phosphate  (cytosol)

5. UDP-3-O-(3-hydroxymyristoyl)glucosamine acyltransferase, EC 2.3.1.-
   UDP-3-O-(beta-hydroxymyristoyl)-D-glucosamine + HMA -> H+ + UDP-2,3-bis(3-hydroxytetradecanoyl)glucosamine + ACP  (cytosol)

6. (R)-3-Hydroxytetradecanoly-[acyl-carrier-protein]:UDP-N-acetyl-, EC 2.3.1.129
   UDP-N-acetylglucosamine + HMA -> UDP-3-O-(beta-hydroxymyristoyl)-N-acetylglucosamine + ACP  (cytosol)

7. Endotoxin Synthesis (lauroyl transferase), EC 2.3.1.-
   kdo2-lipid iva + Dodecanoyl-ACP -> Lauroyl-KDO2-lipid IV(A) + ACP  (cytosol)